Arginine and proline metabolism in Escherichia coli H120
Subsystem of AGORA2 Escherichia coli H120, a genome-scale metabolic model of Escherichia coli H120, version 2.01. It holds 45 reactions and 64 genes.

1. 1-Pyrroline-4-hydroxy-2-carboxylate aminohydrolase (decyclizing), EC 3.5.4.22
   1-Pyrroline-4-hydroxy-2-carboxylate + Water + proton <=> 2,5-Dioxopentanoate + Ammonium  (cytosol)
   Genes: EREG_RS08455
   MetaNetX MNXR93752

2. 5-deoxyadenosine nuclosidase
   5-Deoxyadenosine + Water => 5-deoxyribose + Adenine  (cytosol)

3. Trans-aconitate methyltransferase, EC 2.1.1.144
   trans-Aconitate + S-Adenosyl-L-methionine => E-3-carboxy-2-pentenedioate 6-methyl ester + S-Adenosyl-L-homocysteine  (cytosol)
   Genes: EREG_RS20115 or WP_001286555.1
   MetaNetX MNXR441

4. S-Adenosyl-L-methionine:[myelin-basic-protein]-arginine N-omega methyltransferase
   S-Adenosyl-L-methionine + [Myeline basic protein] L-arginine <=> S-Adenosyl-L-homocysteine + proton + [Myeline basic protein] N(omega)-methyl-L-arginine  (cytosol)
   Genes: WP_000096010.1

5. acetylornithine transaminase, EC 2.6.1.11
   N(2)-acetyl-L-ornithine + 2-Oxoglutarate <=> 2-acetamido-5-oxopentanoate + L-glutamate  (cytosol)
   Genes: 656383.3.4875_7.peg
   MetaNetX MNXR30610

6. glutamate 5-kinase, EC 2.7.2.11
   ATP + L-glutamate => ADP + L-Glutamate 5-phosphate  (cytosol)
   Genes: 656383.3.2990.peg
   MetaNetX MNXR32778

7. Glutamate-5-semialdehyde dehydrogenase, reversible, EC 1.2.1.41
   L-Glutamate 5-phosphate + proton + Nicotinamide adenine dinucleotide phosphate - reduced <=> L-Glutamate 5-semialdehyde + Nicotinamide adenine dinucleotide phosphate + hydrogenphosphate  (cytosol)
   Genes: 656383.3.2991.peg
   MetaNetX MNXR2454

8. ornithine transacetylase, EC 2.3.1.35
   N(2)-acetyl-L-ornithine + L-glutamate <=> N-acetyl-L-glutamate(2-) + Ornithine  (cytosol)
   Genes: 656383.3.4876.peg
   MetaNetX MNXR32051

9. acetylglutamate kinase, EC 2.7.2.8
   N-acetyl-L-glutamate(2-) + ATP => N-acetyl-L-gamma-glutamyl phosphate(3-) + ADP  (cytosol)
   Genes: (EREG_RS00800 or WP_001295507.1) or (WP_001295507.1 or EREG_RS00800)
   MetaNetX MNXR382

10. L-Arginine:glycine amidinotransferase
   4-Aminobutanoate + L-arginine <=> 4-Guanidinobutanoate + Ornithine  (cytosol)
   Genes: EREG_RS16685 or EREG_RS00740 or EREG_RS10570 or EREG_RS05545

11. 4-Guanidinobutanoate amidinohydrolase
   4-Guanidinobutanoate + Water <=> 4-Aminobutanoate + Urea  (cytosol)
   Genes: EREG_RS08790 or WP_001299008.1

12. Adenosylmethionine Decarboxylase, EC 4.1.1.50
   S-Adenosyl-L-methionine + proton => S-Adenosylmethioninamine + Carbon dioxide  (cytosol)
   Genes: EREG_RS10060
   Rhea 15984; KEGG R00178; MetaNetX MNXR95455

13. allophanate hydrolase, EC 3.5.1.54
   Allophanate + Water + 3 proton => 2 Carbon dioxide + 2 Ammonium  (cytosol)
   Genes: EREG_RS16140 and unknown gene
   MetaNetX MNXR81667

14. amidase, EC 3.5.1.4
   4-Guanidinobutanamide + Water => 4-Guanidinobutanoate + Ammonium  (cytosol)
   Genes: EREG_RS09485
   MetaNetX MNXR81677

15. amidase, EC 3.5.1.4
   Water + 2-Phenylacetamide => Ammonium + phenylacetate  (cytosol)
   Genes: EREG_RS09485
   MetaNetX MNXR81678

16. amidase, EC 3.5.1.4
   Acetamide + Water => Acetate + Ammonium  (cytosol)
   Genes: EREG_RS09485
   MetaNetX MNXR81680

17. amidase, EC 3.5.1.4
   Acrylamide + Water => acrylate + Ammonium  (cytosol)
   Genes: EREG_RS09485
   MetaNetX MNXR81681

18. arginine decarboxylase, EC 4.1.1.19
   L-arginine + proton => agmatinium(2+) + Carbon dioxide  (cytosol)
   Genes: EREG_RS12110 or EREG_RS14440 or (WP_001295380.1 or WP_000978647.1)
   MetaNetX MNXR778

19. agmatinase, EC 3.5.3.11
   agmatinium(2+) + Water => Putrescine + Urea  (cytosol)
   Genes: EREG_RS14430 or WP_000105566.1
   MetaNetX MNXR558

20. Spermidine:putrescine 4-aminobutyltransferase
   Putrescine + Spermidine <=> trimethylenediaminium + Homospermidine  (cytosol)
   Genes: WP_001352864.1 or EREG_RS00705

21. Putrescine:putrescine 4-aminobutyltransferase (ammonia-forming)
   2 Putrescine <=> Homospermidine + Ammonium  (cytosol)
   Genes: WP_001352864.1 or EREG_RS00705

22. Arginine racemase
   L-arginine <=> D-arginine  (cytosol)
   Genes: EREG_RS01835 or EREG_RS06010

23. Arginine succinyltransferase, EC 2.3.1.109
   L-arginine + Succinyl-CoA => Coenzyme A + proton + N2-Succinyl-L-arginine  (cytosol)
   Genes: EREG_RS21340 or WP_000989414.1
   MetaNetX MNXR879

24. Succinylarginine dihydrolase, EC 2.6.1.69
   2 Water + 2 proton + N2-Succinyl-L-arginine => Carbon dioxide + 2 Ammonium + N2-Succinyl-L-ornithine  (cytosol)
   Genes: EREG_RS21330 or WP_000994999.1
   MetaNetX MNXR84149

25. Succinylornithine transaminase, EC 2.6.1.81
   2-Oxoglutarate + N2-Succinyl-L-ornithine => L-glutamate + N2-Succinyl-L-glutamate 5-semialdehyde  (cytosol)
   Genes: EREG_RS21345
   MetaNetX MNXR32423

26. Succinylglutamic semialdehyde dehydrogenase, EC 1.2.1.71
   Water + Nicotinamide adenine dinucleotide + N2-Succinyl-L-glutamate 5-semialdehyde => 2 proton + Nicotinamide adenine dinucleotide - reduced + N2-Succinyl-L-glutamate  (cytosol)
   Genes: EREG_RS21335
   MetaNetX MNXR4831

27. Succinylglutamate desuccinylase, EC 3.5.1.96
   Water + N2-Succinyl-L-glutamate => L-glutamate + Succinate  (cytosol)
   Genes: (EREG_RS21325 or WP_000368519.1) or (WP_000368519.1 or EREG_RS21325)
   MetaNetX MNXR32394

28. Carbamate kinase
   ATP + Carbon dioxide + Ammonium => ADP + Carbamoyl phosphate + 2 proton  (cytosol)
   Genes: WP_000661649.1 or EREG_RS08875 or WP_000855388.1 or EREG_RS07925

29. N-acetylornithine carbamoyltransferase, EC 2.1.3.9
   N(2)-acetyl-L-ornithine + Carbamoyl phosphate => N-Acetyl-L-citrulline + hydrogenphosphate  (cytosol)
   Genes: EREG_RS14385 or WP_000098614.1
   MetaNetX MNXR8742

30. Creatinine iminohydrolase
   creatinine + Water + proton <=> N-Methylhydantoin + Ammonium  (cytosol)
   Genes: WP_001176295.1 or EREG_RS19035

31. L-Erythro-4-Hydroxyglutamate:2-Oxoglutarate Aminotransferase, EC 2.6.1.1
   2-Oxoglutarate + erythro-4-hydroxy-L-glutamate(1-) => 4-hydroxy-2-oxoglutarate(2-) + L-glutamate  (cytosol)
   Genes: EREG_RS17195 or WP_000462687.1
   MetaNetX MNXR33771

32. 2-dehydro-3-deoxy-phosphogluconate aldolase, EC 4.1.2.14
   4-hydroxy-2-oxoglutarate(2-) <=> glyoxylate + Pyruvate  (cytosol)
   Genes: ((EREG_RS21855 or EREG_RS14395) and EREG_RS21855) or (EREG_RS14395 or EREG_RS21855)
   MetaNetX MNXR1487

33. gamma-glutamyl-gamma aminobutyric acid dehydrogenase, EC 1.2.1.-
   gamma-glutamyl-gamma-butyraldehyde + Water + Nicotinamide adenine dinucleotide phosphate <=> gamma-glutamyl-gamma aminobutyric acid + 2 proton + Nicotinamide adenine dinucleotide phosphate - reduced  (cytosol)
   Genes: EREG_RS19155 or (WP_000799956.1 or EREG_RS04135 or WP_001289162.1)
   MetaNetX MNXR2598

34. Gamma-glutamyl-gamma aminobutyric acid dehydrogenase, NAD, EC 1.2.1.-
   gamma-glutamyl-gamma-butyraldehyde + Water + Nicotinamide adenine dinucleotide <=> gamma-glutamyl-gamma aminobutyric acid + 2 proton + Nicotinamide adenine dinucleotide - reduced  (cytosol)
   Genes: EREG_RS19155 or (WP_001289162.1 or EREG_RS04135 or WP_000799956.1)
   MetaNetX MNXR85589

35. methylthioadenosine nucleosidase, EC 3.2.2.16
   5-Methylthioadenosine + Water => 5-Methylthio-D-ribose + Adenine  (cytosol)
   Genes: EREG_RS09865 and EREG_RS09865
   MetaNetX MNXR3638

36. 5-methylthioribose kinase, EC 2.7.1.100
   5-Methylthio-D-ribose + ATP => 5-Methylthio-5-deoxy-D-ribose 1-phosphate + ADP + proton  (cytosol)
   Genes: EREG_RS11180 or WP_000132328.1
   MetaNetX MNXR3651

37. 5-Methylthioribose-1-Phosphate Isomerase, EC 5.3.1.23
   5-Methylthio-5-deoxy-D-ribose 1-phosphate <=> 5-Methylthio-5-deoxy-D-ribulose 1-phosphate  (cytosol)
   Genes: WP_001022014.1 or EREG_RS11175
   Rhea 19992; KEGG R04420; MetaNetX MNXR101759

38. L-ProlineNADP+ 5-oxidoreductase, EC 1.5.1.2
   Nicotinamide adenine dinucleotide phosphate + L-proline <=> 1-Pyrroline-5-carboxylate + 2 proton + Nicotinamide adenine dinucleotide phosphate - reduced  (cytosol)
   Genes: WP_001295331.1 or EREG_RS08585
   MetaNetX MNXR7299

39. L-ProlineNAD+ 5-Oxidoreductase, EC 1.5.1.2, 1.5.99.8
   Nicotinamide adenine dinucleotide + L-proline => 1-Pyrroline-5-carboxylate + 2 proton + Nicotinamide adenine dinucleotide - reduced  (cytosol)
   Genes: EREG_RS08585 or WP_001295331.1
   Rhea 14108; KEGG R01248; MetaNetX MNXR102303

40. Proline Dehydrogenase, EC 1.5.-.-, 1.5.99.8
   Flavin adenine dinucleotide oxidized + L-proline => 1-Pyrroline-5-carboxylate + Flavin adenine dinucleotide reduced + proton  (cytosol)
   Genes: EREG_RS17605
   KEGG R10507; MetaNetX MNXR103187

41. Proline dehydrogenase (trans-4-Hydroxy-L-proline), EC 1.5.99.8
   trans-4-hydroxy-L-proline + Flavin adenine dinucleotide oxidized <=> L-1-Pyrroline-3-hydroxy-5-carboxylate + Flavin adenine dinucleotide reduced + proton  (cytosol)
   Genes: EREG_RS17605
   MetaNetX MNXR85051

42. Glutathionylspermidine amidase, EC 3.5.1.78
   Glutathionylspermidine + Water => Reduced glutathione + Spermidine  (cytosol)
   Genes: EREG_RS14765
   MetaNetX MNXR2822

43. Glutathionylspermidine synthetase, EC 6.3.1.8
   ATP + Reduced glutathione + Spermidine => ADP + Glutathionylspermidine + proton + hydrogenphosphate  (cytosol)
   Genes: EREG_RS14765
   MetaNetX MNXR2823

44. Spermidine acetyltransferase, EC 2.3.1.57
   Acetyl-CoA + Spermidine => N(1)-acetylspermidinium(2+) + Coenzyme A + proton  (cytosol)
   Genes: WP_001138581.1 or EREG_RS20545
   MetaNetX MNXR104491

45. Spermidine acetyltransferase (N8), EC 2.3.1.57, 2.6.1.29
   Acetyl-CoA + Spermidine => Coenzyme A + proton + N(8)-acetylspermidinium(2+)  (cytosol)
   Genes: WP_001138581.1 or EREG_RS20545
   MetaNetX MNXR104492

Genes: EREG_RS08455, EREG_RS08790, WP_001299008.1, EREG_RS00800, WP_001295507.1, EREG_RS14385, WP_000098614.1, EREG_RS20115, WP_001286555.1, 656383.3.4875_7.peg, EREG_RS10060, EREG_RS14430, WP_000105566.1, EREG_RS16140, EREG_RS09485, EREG_RS16685, EREG_RS00740, EREG_RS10570, EREG_RS05545, EREG_RS12110, EREG_RS14440, WP_001295380.1, WP_000978647.1, EREG_RS01835, EREG_RS06010, EREG_RS21340, WP_000989414.1, WP_000661649.1, EREG_RS08875, WP_000855388.1, EREG_RS07925, WP_001176295.1, EREG_RS19035, EREG_RS21855, EREG_RS14395, EREG_RS17195, WP_000462687.1, 656383.3.2991.peg, EREG_RS19155, WP_000799956.1, EREG_RS04135, WP_001289162.1, 656383.3.2990.peg, EREG_RS14765, WP_000096010.1, EREG_RS09865, WP_001022014.1, EREG_RS11175, EREG_RS11180, WP_000132328.1, 656383.3.4876.peg, WP_001295331.1, EREG_RS08585, EREG_RS17605, WP_001352864.1, EREG_RS00705, EREG_RS21330, WP_000994999.1, EREG_RS21325, WP_000368519.1, EREG_RS21335, EREG_RS21345, WP_001138581.1, EREG_RS20545